Model Exported from COBRA Toolbox (emilpaulitz/PCM): lipid remodeling, cold stress (part 2 of 3)
Organism: an organism or community that the file does not name
306 reactions and 2 genes.

- [FA0705] CoA 18:3(9Z,12Z,15Z) [Linolenoyl-CoA] [chloroplastMembrane] + [GL0201] DG(18:1(9Z)_18:2(9Z,12Z)) [chloroplastMembrane] + 0.462465 prot_G00898 [chloroplast] => Coenzyme A [chloroplast] + [GL0301] TG(18:1(9Z)_18:2(9Z,12Z)_18:3(9Z,12Z,15Z)) [plastoglobuli]. phytyl ester synthase (EC 2.3.1.-), encoded by ATAre_2_3G35700.
- [FA0706] 16:0-acp [Hexadecanoyl-[acyl-carrier-protein]] [chloroplast] + [GL0201] DG(18:3(9Z,12Z,15Z)/16:2(7Z,10Z)), prokaryotic [chloroplastMembrane] + 0.460564 prot_G00324 [chloroplast] => holo-[acyl-carrier-protein] [chloroplast] + [GL0301] TG(16:0_16:2(7Z,10Z)_18:3(9Z,12Z,15Z)) [plastoglobuli]. phytyl ester synthase (EC 2.3.1.-), encoded by ATAre_2_1G50680.
- [FA0706] 16:0-acp [Hexadecanoyl-[acyl-carrier-protein]] [chloroplast] + [GL0201] DG(18:3(9Z,12Z,15Z)/16:2(7Z,10Z)), prokaryotic [chloroplastMembrane] + 0.462465 prot_G00898 [chloroplast] => holo-[acyl-carrier-protein] [chloroplast] + [GL0301] TG(16:0_16:2(7Z,10Z)_18:3(9Z,12Z,15Z)) [plastoglobuli]. phytyl ester synthase (EC 2.3.1.-), encoded by ATAre_2_3G35700.
- [FA0705] CoA 18:3(9Z,12Z,15Z) [Linolenoyl-CoA] [chloroplastMembrane] + [GL0201] DG(18:2(9Z,12Z)/18:2(9Z,12Z)) [chloroplastMembrane] + 0.460564 prot_G00324 [chloroplast] => Coenzyme A [chloroplast] + [GL0301] TG(18:2(9Z,12Z)_18:2(9Z,12Z)_18:3(9Z,12Z,15Z)) [plastoglobuli]. phytyl ester synthase (EC 2.3.1.-), encoded by ATAre_2_1G50680.
- [FA0705] CoA 18:3(9Z,12Z,15Z) [Linolenoyl-CoA] [chloroplastMembrane] + [GL0201] DG(18:2(9Z,12Z)/18:2(9Z,12Z)) [chloroplastMembrane] + 0.462465 prot_G00898 [chloroplast] => Coenzyme A [chloroplast] + [GL0301] TG(18:2(9Z,12Z)_18:2(9Z,12Z)_18:3(9Z,12Z,15Z)) [plastoglobuli]. phytyl ester synthase (EC 2.3.1.-), encoded by ATAre_2_3G35700.
- [FA0705] CoA 18:3(9Z,12Z,15Z) [Linolenoyl-CoA] [chloroplastMembrane] + [GL0201] DG(18:3(9Z,12Z,15Z)/18:3(9Z,12Z,15Z)) [chloroplastMembrane] + 0.460564 prot_G00324 [chloroplast] => Coenzyme A [chloroplast] + [GL0301] TG(18:3(9Z,12Z,15Z)/18:3(9Z,12Z,15Z)/18:3(9Z,12Z,15Z)) [plastoglobuli]. phytyl ester synthase (EC 2.3.1.-), encoded by ATAre_2_1G50680.
- [FA0705] CoA 18:3(9Z,12Z,15Z) [Linolenoyl-CoA] [chloroplastMembrane] + [GL0201] DG(18:3(9Z,12Z,15Z)/18:3(9Z,12Z,15Z)) [chloroplastMembrane] + 0.462465 prot_G00898 [chloroplast] => Coenzyme A [chloroplast] + [GL0301] TG(18:3(9Z,12Z,15Z)/18:3(9Z,12Z,15Z)/18:3(9Z,12Z,15Z)) [plastoglobuli]. phytyl ester synthase (EC 2.3.1.-), encoded by ATAre_2_3G35700.
- [FA0706] 16:0-acp [Hexadecanoyl-[acyl-carrier-protein]] [chloroplast] + [GL0201] DG(18:3(9Z,12Z,15Z)/16:3(7Z,10Z,13Z)), prokaryotic [chloroplastMembrane] + 0.460564 prot_G00324 [chloroplast] => holo-[acyl-carrier-protein] [chloroplast] + [GL0301] TG(16:0_16:3(7Z,10Z,13Z)_18:3(9Z,12Z,15Z)) [plastoglobuli]. phytyl ester synthase (EC 2.3.1.-), encoded by ATAre_2_1G50680.
- [FA0706] 16:0-acp [Hexadecanoyl-[acyl-carrier-protein]] [chloroplast] + [GL0201] DG(18:3(9Z,12Z,15Z)/16:3(7Z,10Z,13Z)), prokaryotic [chloroplastMembrane] + 0.462465 prot_G00898 [chloroplast] => holo-[acyl-carrier-protein] [chloroplast] + [GL0301] TG(16:0_16:3(7Z,10Z,13Z)_18:3(9Z,12Z,15Z)) [plastoglobuli]. phytyl ester synthase (EC 2.3.1.-), encoded by ATAre_2_3G35700.
- [FA0706] 16:0-acp [Hexadecanoyl-[acyl-carrier-protein]] [chloroplast] + [GL0201] DG(18:1(9Z)_18:2(9Z,12Z)) [chloroplastMembrane] + 0.460564 prot_G00324 [chloroplast] => holo-[acyl-carrier-protein] [chloroplast] + [GL0301] TG(16:0_18:1(9Z)_18:2(9Z,12Z)) [plastoglobuli]. phytyl ester synthase (EC 2.3.1.-), encoded by ATAre_2_1G50680.
- [FA0706] 16:0-acp [Hexadecanoyl-[acyl-carrier-protein]] [chloroplast] + [GL0201] DG(18:1(9Z)_18:2(9Z,12Z)) [chloroplastMembrane] + 0.462465 prot_G00898 [chloroplast] => holo-[acyl-carrier-protein] [chloroplast] + [GL0301] TG(16:0_18:1(9Z)_18:2(9Z,12Z)) [plastoglobuli]. phytyl ester synthase (EC 2.3.1.-), encoded by ATAre_2_3G35700.
- [FA0706] 16:0-acp [Hexadecanoyl-[acyl-carrier-protein]] [chloroplast] + [GL0201] DG(18:2(9Z,12Z)/18:2(9Z,12Z)) [chloroplastMembrane] + 0.460564 prot_G00324 [chloroplast] => holo-[acyl-carrier-protein] [chloroplast] + [GL0301] TG(18:2(9Z,12Z)/18:2(9Z,12Z)/16:0) [plastoglobuli]. phytyl ester synthase (EC 2.3.1.-), encoded by ATAre_2_1G50680.
- [FA0706] 16:0-acp [Hexadecanoyl-[acyl-carrier-protein]] [chloroplast] + [GL0201] DG(18:2(9Z,12Z)/18:2(9Z,12Z)) [chloroplastMembrane] + 0.462465 prot_G00898 [chloroplast] => holo-[acyl-carrier-protein] [chloroplast] + [GL0301] TG(18:2(9Z,12Z)/18:2(9Z,12Z)/16:0) [plastoglobuli]. phytyl ester synthase (EC 2.3.1.-), encoded by ATAre_2_3G35700.
- [FA0706] 16:0-acp [Hexadecanoyl-[acyl-carrier-protein]] [chloroplast] + [GL0201] DG(18:3(9Z,12Z,15Z)/18:3(9Z,12Z,15Z)) [chloroplastMembrane] + 0.460564 prot_G00324 [chloroplast] => holo-[acyl-carrier-protein] [chloroplast] + [GL0301] TG(16:0_18:3(9Z,12Z,15Z)_18:3(9Z,12Z,15Z)) [plastoglobuli]. phytyl ester synthase (EC 2.3.1.-), encoded by ATAre_2_1G50680.
- [FA0706] 16:0-acp [Hexadecanoyl-[acyl-carrier-protein]] [chloroplast] + [GL0201] DG(18:3(9Z,12Z,15Z)/18:3(9Z,12Z,15Z)) [chloroplastMembrane] + 0.462465 prot_G00898 [chloroplast] => holo-[acyl-carrier-protein] [chloroplast] + [GL0301] TG(16:0_18:3(9Z,12Z,15Z)_18:3(9Z,12Z,15Z)) [plastoglobuli]. phytyl ester synthase (EC 2.3.1.-), encoded by ATAre_2_3G35700.
- [FA0706] 16:0-acp [Hexadecanoyl-[acyl-carrier-protein]] [chloroplast] + [GL0201] DG(16:0/16:0) [chloroplastMembrane] + 0.460564 prot_G00324 [chloroplast] => holo-[acyl-carrier-protein] [chloroplast] + [GL0301] TG(16:0/16:0/16:0) [plastoglobuli]. phytyl ester synthase (EC 2.3.1.-), encoded by ATAre_2_1G50680.
- [FA0706] 16:0-acp [Hexadecanoyl-[acyl-carrier-protein]] [chloroplast] + [GL0201] DG(16:0/16:0) [chloroplastMembrane] + 0.462465 prot_G00898 [chloroplast] => holo-[acyl-carrier-protein] [chloroplast] + [GL0301] TG(16:0/16:0/16:0) [plastoglobuli]. phytyl ester synthase (EC 2.3.1.-), encoded by ATAre_2_3G35700.
- [FA0705] CoA 16:1(7Z) [cis-hexadec-7-enoyl-CoA] [chloroplastMembrane] + [GL0201] DG(16:0/16:0) [chloroplastMembrane] + 0.460564 prot_G00324 [chloroplast] => Coenzyme A [chloroplast] + [GL0301] TG(16:0_16:0_16:1(7Z)) [plastoglobuli]. phytyl ester synthase (EC 2.3.1.-), encoded by ATAre_2_1G50680.
- [FA0705] CoA 16:1(7Z) [cis-hexadec-7-enoyl-CoA] [chloroplastMembrane] + [GL0201] DG(16:0/16:0) [chloroplastMembrane] + 0.462465 prot_G00898 [chloroplast] => Coenzyme A [chloroplast] + [GL0301] TG(16:0_16:0_16:1(7Z)) [plastoglobuli]. phytyl ester synthase (EC 2.3.1.-), encoded by ATAre_2_3G35700.
- [FA0705] CoA 16:1(7Z) [cis-hexadec-7-enoyl-CoA] [chloroplastMembrane] + [GL0201] DG(16:1(7Z)_16:0) [chloroplastMembrane] + 0.460564 prot_G00324 [chloroplast] => Coenzyme A [chloroplast] + [GL0301] TG(16:0_16:1(7Z)_16:1(7Z)) [plastoglobuli]. phytyl ester synthase (EC 2.3.1.-), encoded by ATAre_2_1G50680.
- [FA0705] CoA 16:1(7Z) [cis-hexadec-7-enoyl-CoA] [chloroplastMembrane] + [GL0201] DG(16:1(7Z)_16:0) [chloroplastMembrane] + 0.462465 prot_G00898 [chloroplast] => Coenzyme A [chloroplast] + [GL0301] TG(16:0_16:1(7Z)_16:1(7Z)) [plastoglobuli]. phytyl ester synthase (EC 2.3.1.-), encoded by ATAre_2_3G35700.
- [FA0705] CoA 16:1(7Z) [cis-hexadec-7-enoyl-CoA] [chloroplastMembrane] + [GL0201] DG(16:1(7Z)/16:1(7Z)) [chloroplastMembrane] + 0.460564 prot_G00324 [chloroplast] => Coenzyme A [chloroplast] + [GL0301] TG(16:1(7Z)/16:1(7Z)/16:1(7Z)) [plastoglobuli]. phytyl ester synthase (EC 2.3.1.-), encoded by ATAre_2_1G50680.
- [FA0705] CoA 16:1(7Z) [cis-hexadec-7-enoyl-CoA] [chloroplastMembrane] + [GL0201] DG(16:1(7Z)/16:1(7Z)) [chloroplastMembrane] + 0.462465 prot_G00898 [chloroplast] => Coenzyme A [chloroplast] + [GL0301] TG(16:1(7Z)/16:1(7Z)/16:1(7Z)) [plastoglobuli]. phytyl ester synthase (EC 2.3.1.-), encoded by ATAre_2_3G35700.
- [FA0705] CoA 16:1(7Z) [cis-hexadec-7-enoyl-CoA] [chloroplastMembrane] + [GL0201] DG(16:1(7Z)_16:2(7Z,10Z)) [chloroplastMembrane] + 0.460564 prot_G00324 [chloroplast] => Coenzyme A [chloroplast] + [GL0301] TG(16:1(7Z)_16:1(7Z)_16:2(7Z,10Z)) [plastoglobuli]. phytyl ester synthase (EC 2.3.1.-), encoded by ATAre_2_1G50680.
- [FA0705] CoA 16:1(7Z) [cis-hexadec-7-enoyl-CoA] [chloroplastMembrane] + [GL0201] DG(16:1(7Z)_16:2(7Z,10Z)) [chloroplastMembrane] + 0.462465 prot_G00898 [chloroplast] => Coenzyme A [chloroplast] + [GL0301] TG(16:1(7Z)_16:1(7Z)_16:2(7Z,10Z)) [plastoglobuli]. phytyl ester synthase (EC 2.3.1.-), encoded by ATAre_2_3G35700.
- [FA0705] CoA 16:1(7Z) [cis-hexadec-7-enoyl-CoA] [chloroplastMembrane] + [GL0201] DG(16:2(7Z,10Z)/16:2(7Z,10Z)) [chloroplastMembrane] + 0.460564 prot_G00324 [chloroplast] => Coenzyme A [chloroplast] + [GL0301] TG(16:1(7Z)_16:2(7Z,10Z)_16:2(7Z,10Z)) [plastoglobuli]. phytyl ester synthase (EC 2.3.1.-), encoded by ATAre_2_1G50680.
- [FA0705] CoA 16:1(7Z) [cis-hexadec-7-enoyl-CoA] [chloroplastMembrane] + [GL0201] DG(16:2(7Z,10Z)/16:2(7Z,10Z)) [chloroplastMembrane] + 0.462465 prot_G00898 [chloroplast] => Coenzyme A [chloroplast] + [GL0301] TG(16:1(7Z)_16:2(7Z,10Z)_16:2(7Z,10Z)) [plastoglobuli]. phytyl ester synthase (EC 2.3.1.-), encoded by ATAre_2_3G35700.
- [FA0705] CoA 16:1(7Z) [cis-hexadec-7-enoyl-CoA] [chloroplastMembrane] + [GL0201] DG(16:2(7Z,10Z)/16:3(7Z,10Z,13Z)) [chloroplastMembrane] + 0.460564 prot_G00324 [chloroplast] => Coenzyme A [chloroplast] + [GL0301] TG(16:1(7Z)_16:2(7Z,10Z)_16:3(7Z,10Z,13Z)) [plastoglobuli]. phytyl ester synthase (EC 2.3.1.-), encoded by ATAre_2_1G50680.
- [FA0705] CoA 16:1(7Z) [cis-hexadec-7-enoyl-CoA] [chloroplastMembrane] + [GL0201] DG(16:2(7Z,10Z)/16:3(7Z,10Z,13Z)) [chloroplastMembrane] + 0.462465 prot_G00898 [chloroplast] => Coenzyme A [chloroplast] + [GL0301] TG(16:1(7Z)_16:2(7Z,10Z)_16:3(7Z,10Z,13Z)) [plastoglobuli]. phytyl ester synthase (EC 2.3.1.-), encoded by ATAre_2_3G35700.
- [FA0705] CoA 16:1(7Z) [cis-hexadec-7-enoyl-CoA] [chloroplastMembrane] + [GL0201] DG(18:1(9Z)/16:0), prokaryotic [chloroplastMembrane] + 0.460564 prot_G00324 [chloroplast] => Coenzyme A [chloroplast] + [GL0301] TG(16:0_16:1(7Z)_18:1(9Z)) [plastoglobuli]. phytyl ester synthase (EC 2.3.1.-), encoded by ATAre_2_1G50680.
- [FA0705] CoA 16:1(7Z) [cis-hexadec-7-enoyl-CoA] [chloroplastMembrane] + [GL0201] DG(18:1(9Z)/16:0), prokaryotic [chloroplastMembrane] + 0.462465 prot_G00898 [chloroplast] => Coenzyme A [chloroplast] + [GL0301] TG(16:0_16:1(7Z)_18:1(9Z)) [plastoglobuli]. phytyl ester synthase (EC 2.3.1.-), encoded by ATAre_2_3G35700.
- [FA0705] CoA 16:1(7Z) [cis-hexadec-7-enoyl-CoA] [chloroplastMembrane] + [GL0201] DG(18:1(9Z)/16:1(7Z)), prokaryotic [chloroplastMembrane] + 0.460564 prot_G00324 [chloroplast] => Coenzyme A [chloroplast] + [GL0301] TG(16:1(7Z)_16:1(7Z)_18:1(9Z)) [plastoglobuli]. phytyl ester synthase (EC 2.3.1.-), encoded by ATAre_2_1G50680.
- [FA0705] CoA 16:1(7Z) [cis-hexadec-7-enoyl-CoA] [chloroplastMembrane] + [GL0201] DG(18:1(9Z)/16:1(7Z)), prokaryotic [chloroplastMembrane] + 0.462465 prot_G00898 [chloroplast] => Coenzyme A [chloroplast] + [GL0301] TG(16:1(7Z)_16:1(7Z)_18:1(9Z)) [plastoglobuli]. phytyl ester synthase (EC 2.3.1.-), encoded by ATAre_2_3G35700.
- [FA0705] CoA 16:1(7Z) [cis-hexadec-7-enoyl-CoA] [chloroplastMembrane] + [GL0201] DG(16:0/18:3(9Z,12Z,15Z)), eukaryotic [chloroplastMembrane] + 0.460564 prot_G00324 [chloroplast] => Coenzyme A [chloroplast] + [GL0301] TG(16:0_16:1(7Z)_18:3(9Z,12Z,15Z)) [plastoglobuli]. phytyl ester synthase (EC 2.3.1.-), encoded by ATAre_2_1G50680.
- [FA0705] CoA 16:1(7Z) [cis-hexadec-7-enoyl-CoA] [chloroplastMembrane] + [GL0201] DG(16:0/18:3(9Z,12Z,15Z)), eukaryotic [chloroplastMembrane] + 0.462465 prot_G00898 [chloroplast] => Coenzyme A [chloroplast] + [GL0301] TG(16:0_16:1(7Z)_18:3(9Z,12Z,15Z)) [plastoglobuli]. phytyl ester synthase (EC 2.3.1.-), encoded by ATAre_2_3G35700.
- [FA0705] CoA 16:1(7Z) [cis-hexadec-7-enoyl-CoA] [chloroplastMembrane] + [GL0201] DG(18:1(9Z)/16:2(7Z,10Z)), prokaryotic [chloroplastMembrane] + 0.460564 prot_G00324 [chloroplast] => Coenzyme A [chloroplast] + [GL0301] TG(16:1(7Z)_16:2(7Z,10Z)_18:1(9Z)) [plastoglobuli]. phytyl ester synthase (EC 2.3.1.-), encoded by ATAre_2_1G50680.
- [FA0705] CoA 16:1(7Z) [cis-hexadec-7-enoyl-CoA] [chloroplastMembrane] + [GL0201] DG(18:1(9Z)/16:2(7Z,10Z)), prokaryotic [chloroplastMembrane] + 0.462465 prot_G00898 [chloroplast] => Coenzyme A [chloroplast] + [GL0301] TG(16:1(7Z)_16:2(7Z,10Z)_18:1(9Z)) [plastoglobuli]. phytyl ester synthase (EC 2.3.1.-), encoded by ATAre_2_3G35700.
- [FA0706] 16:0-acp [Hexadecanoyl-[acyl-carrier-protein]] [chloroplast] + [GL0201] DG(16:1(7Z)_16:0) [chloroplastMembrane] + 0.460564 prot_G00324 [chloroplast] => holo-[acyl-carrier-protein] [chloroplast] + [GL0301] TG(16:0_16:0_16:1(7Z)) [plastoglobuli]. phytyl ester synthase (EC 2.3.1.-), encoded by ATAre_2_1G50680.
- [FA0706] 16:0-acp [Hexadecanoyl-[acyl-carrier-protein]] [chloroplast] + [GL0201] DG(16:1(7Z)_16:0) [chloroplastMembrane] + 0.462465 prot_G00898 [chloroplast] => holo-[acyl-carrier-protein] [chloroplast] + [GL0301] TG(16:0_16:0_16:1(7Z)) [plastoglobuli]. phytyl ester synthase (EC 2.3.1.-), encoded by ATAre_2_3G35700.
- [FA0705] CoA 16:1(7Z) [cis-hexadec-7-enoyl-CoA] [chloroplastMembrane] + [GL0201] DG(18:2(9Z,12Z)/16:1(7Z)), prokaryotic [chloroplastMembrane] + 0.460564 prot_G00324 [chloroplast] => Coenzyme A [chloroplast] + [GL0301] TG(16:1(7Z)_16:1(7Z)_18:2(9Z,12Z)) [plastoglobuli]. phytyl ester synthase (EC 2.3.1.-), encoded by ATAre_2_1G50680.
- [FA0705] CoA 16:1(7Z) [cis-hexadec-7-enoyl-CoA] [chloroplastMembrane] + [GL0201] DG(18:2(9Z,12Z)/16:1(7Z)), prokaryotic [chloroplastMembrane] + 0.462465 prot_G00898 [chloroplast] => Coenzyme A [chloroplast] + [GL0301] TG(16:1(7Z)_16:1(7Z)_18:2(9Z,12Z)) [plastoglobuli]. phytyl ester synthase (EC 2.3.1.-), encoded by ATAre_2_3G35700.
- [FA0705] CoA 16:1(7Z) [cis-hexadec-7-enoyl-CoA] [chloroplastMembrane] + [GL0201] DG(18:2(9Z,12Z)/16:2(7Z,10Z)), prokaryotic [chloroplastMembrane] + 0.460564 prot_G00324 [chloroplast] => Coenzyme A [chloroplast] + [GL0301] TG(16:1(7Z)_16:2(7Z,10Z)_18:2(9Z,12Z)) [plastoglobuli]. phytyl ester synthase (EC 2.3.1.-), encoded by ATAre_2_1G50680.
- [FA0705] CoA 16:1(7Z) [cis-hexadec-7-enoyl-CoA] [chloroplastMembrane] + [GL0201] DG(18:2(9Z,12Z)/16:2(7Z,10Z)), prokaryotic [chloroplastMembrane] + 0.462465 prot_G00898 [chloroplast] => Coenzyme A [chloroplast] + [GL0301] TG(16:1(7Z)_16:2(7Z,10Z)_18:2(9Z,12Z)) [plastoglobuli]. phytyl ester synthase (EC 2.3.1.-), encoded by ATAre_2_3G35700.
- [FA0705] CoA 16:1(7Z) [cis-hexadec-7-enoyl-CoA] [chloroplastMembrane] + [GL0201] DG(18:2(9Z,12Z)/16:3(7Z,10Z,13Z)), prokaryotic [chloroplastMembrane] + 0.460564 prot_G00324 [chloroplast] => Coenzyme A [chloroplast] + [GL0301] TG(16:1(7Z)_16:3(7Z,10Z,13Z)_18:2(9Z,12Z)) [plastoglobuli]. phytyl ester synthase (EC 2.3.1.-), encoded by ATAre_2_1G50680.
- [FA0705] CoA 16:1(7Z) [cis-hexadec-7-enoyl-CoA] [chloroplastMembrane] + [GL0201] DG(18:2(9Z,12Z)/16:3(7Z,10Z,13Z)), prokaryotic [chloroplastMembrane] + 0.462465 prot_G00898 [chloroplast] => Coenzyme A [chloroplast] + [GL0301] TG(16:1(7Z)_16:3(7Z,10Z,13Z)_18:2(9Z,12Z)) [plastoglobuli]. phytyl ester synthase (EC 2.3.1.-), encoded by ATAre_2_3G35700.
- [FA0705] CoA 16:1(7Z) [cis-hexadec-7-enoyl-CoA] [chloroplastMembrane] + [GL0201] DG(18:3(9Z,12Z,15Z)/16:2(7Z,10Z)), prokaryotic [chloroplastMembrane] + 0.460564 prot_G00324 [chloroplast] => Coenzyme A [chloroplast] + [GL0301] TG(16:1(7Z)_16:2(7Z,10Z)_18:3(9Z,12Z,15Z)) [plastoglobuli]. phytyl ester synthase (EC 2.3.1.-), encoded by ATAre_2_1G50680.
- [FA0705] CoA 16:1(7Z) [cis-hexadec-7-enoyl-CoA] [chloroplastMembrane] + [GL0201] DG(18:3(9Z,12Z,15Z)/16:2(7Z,10Z)), prokaryotic [chloroplastMembrane] + 0.462465 prot_G00898 [chloroplast] => Coenzyme A [chloroplast] + [GL0301] TG(16:1(7Z)_16:2(7Z,10Z)_18:3(9Z,12Z,15Z)) [plastoglobuli]. phytyl ester synthase (EC 2.3.1.-), encoded by ATAre_2_3G35700.
- [FA0705] CoA 16:1(7Z) [cis-hexadec-7-enoyl-CoA] [chloroplastMembrane] + [GL0201] DG(18:3(9Z,12Z,15Z)/16:3(7Z,10Z,13Z)), prokaryotic [chloroplastMembrane] + 0.460564 prot_G00324 [chloroplast] => Coenzyme A [chloroplast] + [GL0301] TG(18:3(9Z,12Z,15Z)/16:3(7Z,10Z,13Z)/16:1(7Z)) [plastoglobuli]. phytyl ester synthase (EC 2.3.1.-), encoded by ATAre_2_1G50680.
- [FA0705] CoA 16:1(7Z) [cis-hexadec-7-enoyl-CoA] [chloroplastMembrane] + [GL0201] DG(18:3(9Z,12Z,15Z)/16:3(7Z,10Z,13Z)), prokaryotic [chloroplastMembrane] + 0.462465 prot_G00898 [chloroplast] => Coenzyme A [chloroplast] + [GL0301] TG(18:3(9Z,12Z,15Z)/16:3(7Z,10Z,13Z)/16:1(7Z)) [plastoglobuli]. phytyl ester synthase (EC 2.3.1.-), encoded by ATAre_2_3G35700.
- [FA0705] CoA 16:1(7Z) [cis-hexadec-7-enoyl-CoA] [chloroplastMembrane] + [GL0201] DG(18:1(9Z)_18:2(9Z,12Z)) [chloroplastMembrane] + 0.460564 prot_G00324 [chloroplast] => Coenzyme A [chloroplast] + [GL0301] TG(16:1(7Z)_18:1(9Z)_18:2(9Z,12Z)) [plastoglobuli]. phytyl ester synthase (EC 2.3.1.-), encoded by ATAre_2_1G50680.
- [FA0705] CoA 16:1(7Z) [cis-hexadec-7-enoyl-CoA] [chloroplastMembrane] + [GL0201] DG(18:1(9Z)_18:2(9Z,12Z)) [chloroplastMembrane] + 0.462465 prot_G00898 [chloroplast] => Coenzyme A [chloroplast] + [GL0301] TG(16:1(7Z)_18:1(9Z)_18:2(9Z,12Z)) [plastoglobuli]. phytyl ester synthase (EC 2.3.1.-), encoded by ATAre_2_3G35700.
- [FA0705] CoA 16:1(7Z) [cis-hexadec-7-enoyl-CoA] [chloroplastMembrane] + [GL0201] DG(18:2(9Z,12Z)/18:2(9Z,12Z)) [chloroplastMembrane] + 0.460564 prot_G00324 [chloroplast] => Coenzyme A [chloroplast] + [GL0301] TG(16:1(7Z)_18:2(9Z,12Z)_18:2(9Z,12Z)) [plastoglobuli]. phytyl ester synthase (EC 2.3.1.-), encoded by ATAre_2_1G50680.
- [FA0705] CoA 16:1(7Z) [cis-hexadec-7-enoyl-CoA] [chloroplastMembrane] + [GL0201] DG(18:2(9Z,12Z)/18:2(9Z,12Z)) [chloroplastMembrane] + 0.462465 prot_G00898 [chloroplast] => Coenzyme A [chloroplast] + [GL0301] TG(16:1(7Z)_18:2(9Z,12Z)_18:2(9Z,12Z)) [plastoglobuli]. phytyl ester synthase (EC 2.3.1.-), encoded by ATAre_2_3G35700.
- [FA0705] CoA 16:1(7Z) [cis-hexadec-7-enoyl-CoA] [chloroplastMembrane] + [GL0201] DG(18:3(9Z,12Z,15Z)/18:3(9Z,12Z,15Z)) [chloroplastMembrane] + 0.460564 prot_G00324 [chloroplast] => Coenzyme A [chloroplast] + [GL0301] TG(18:3(9Z,12Z,15Z)/18:3(9Z,12Z,15Z)/16:1(7Z)) [plastoglobuli]. phytyl ester synthase (EC 2.3.1.-), encoded by ATAre_2_1G50680.
- [FA0705] CoA 16:1(7Z) [cis-hexadec-7-enoyl-CoA] [chloroplastMembrane] + [GL0201] DG(18:3(9Z,12Z,15Z)/18:3(9Z,12Z,15Z)) [chloroplastMembrane] + 0.462465 prot_G00898 [chloroplast] => Coenzyme A [chloroplast] + [GL0301] TG(18:3(9Z,12Z,15Z)/18:3(9Z,12Z,15Z)/16:1(7Z)) [plastoglobuli]. phytyl ester synthase (EC 2.3.1.-), encoded by ATAre_2_3G35700.
- [FA0705] CoA 16:2(7Z,10Z) [(7Z,10Z)-Hexadecadienoyl-CoA] [chloroplastMembrane] + [GL0201] DG(16:0/16:0) [chloroplastMembrane] + 0.460564 prot_G00324 [chloroplast] => Coenzyme A [chloroplast] + [GL0301] TG(16:0/16:0/16:2(7Z,10Z)) [plastoglobuli]. phytyl ester synthase (EC 2.3.1.-), encoded by ATAre_2_1G50680.
- [FA0705] CoA 16:2(7Z,10Z) [(7Z,10Z)-Hexadecadienoyl-CoA] [chloroplastMembrane] + [GL0201] DG(16:0/16:0) [chloroplastMembrane] + 0.462465 prot_G00898 [chloroplast] => Coenzyme A [chloroplast] + [GL0301] TG(16:0/16:0/16:2(7Z,10Z)) [plastoglobuli]. phytyl ester synthase (EC 2.3.1.-), encoded by ATAre_2_3G35700.
- [FA0706] 16:0-acp [Hexadecanoyl-[acyl-carrier-protein]] [chloroplast] + [GL0201] DG(16:1(7Z)/16:1(7Z)) [chloroplastMembrane] + 0.460564 prot_G00324 [chloroplast] => holo-[acyl-carrier-protein] [chloroplast] + [GL0301] TG(16:0_16:1(7Z)_16:1(7Z)) [plastoglobuli]. phytyl ester synthase (EC 2.3.1.-), encoded by ATAre_2_1G50680.
- [FA0706] 16:0-acp [Hexadecanoyl-[acyl-carrier-protein]] [chloroplast] + [GL0201] DG(16:1(7Z)/16:1(7Z)) [chloroplastMembrane] + 0.462465 prot_G00898 [chloroplast] => holo-[acyl-carrier-protein] [chloroplast] + [GL0301] TG(16:0_16:1(7Z)_16:1(7Z)) [plastoglobuli]. phytyl ester synthase (EC 2.3.1.-), encoded by ATAre_2_3G35700.
- [FA0705] CoA 16:2(7Z,10Z) [(7Z,10Z)-Hexadecadienoyl-CoA] [chloroplastMembrane] + [GL0201] DG(16:1(7Z)_16:0) [chloroplastMembrane] + 0.460564 prot_G00324 [chloroplast] => Coenzyme A [chloroplast] + [GL0301] TG(16:0_16:1(7Z)_16:2(7Z,10Z)) [plastoglobuli]. phytyl ester synthase (EC 2.3.1.-), encoded by ATAre_2_1G50680.
- [FA0705] CoA 16:2(7Z,10Z) [(7Z,10Z)-Hexadecadienoyl-CoA] [chloroplastMembrane] + [GL0201] DG(16:1(7Z)_16:0) [chloroplastMembrane] + 0.462465 prot_G00898 [chloroplast] => Coenzyme A [chloroplast] + [GL0301] TG(16:0_16:1(7Z)_16:2(7Z,10Z)) [plastoglobuli]. phytyl ester synthase (EC 2.3.1.-), encoded by ATAre_2_3G35700.
- [FA0705] CoA 16:2(7Z,10Z) [(7Z,10Z)-Hexadecadienoyl-CoA] [chloroplastMembrane] + [GL0201] DG(16:1(7Z)/16:1(7Z)) [chloroplastMembrane] + 0.460564 prot_G00324 [chloroplast] => Coenzyme A [chloroplast] + [GL0301] TG(16:1(7Z)_16:1(7Z)_16:2(7Z,10Z)) [plastoglobuli]. phytyl ester synthase (EC 2.3.1.-), encoded by ATAre_2_1G50680.
- [FA0705] CoA 16:2(7Z,10Z) [(7Z,10Z)-Hexadecadienoyl-CoA] [chloroplastMembrane] + [GL0201] DG(16:1(7Z)/16:1(7Z)) [chloroplastMembrane] + 0.462465 prot_G00898 [chloroplast] => Coenzyme A [chloroplast] + [GL0301] TG(16:1(7Z)_16:1(7Z)_16:2(7Z,10Z)) [plastoglobuli]. phytyl ester synthase (EC 2.3.1.-), encoded by ATAre_2_3G35700.
- [FA0705] CoA 16:2(7Z,10Z) [(7Z,10Z)-Hexadecadienoyl-CoA] [chloroplastMembrane] + [GL0201] DG(16:1(7Z)_16:2(7Z,10Z)) [chloroplastMembrane] + 0.460564 prot_G00324 [chloroplast] => Coenzyme A [chloroplast] + [GL0301] TG(16:1(7Z)_16:2(7Z,10Z)_16:2(7Z,10Z)) [plastoglobuli]. phytyl ester synthase (EC 2.3.1.-), encoded by ATAre_2_1G50680.
- [FA0705] CoA 16:2(7Z,10Z) [(7Z,10Z)-Hexadecadienoyl-CoA] [chloroplastMembrane] + [GL0201] DG(16:1(7Z)_16:2(7Z,10Z)) [chloroplastMembrane] + 0.462465 prot_G00898 [chloroplast] => Coenzyme A [chloroplast] + [GL0301] TG(16:1(7Z)_16:2(7Z,10Z)_16:2(7Z,10Z)) [plastoglobuli]. phytyl ester synthase (EC 2.3.1.-), encoded by ATAre_2_3G35700.
- [FA0705] CoA 16:2(7Z,10Z) [(7Z,10Z)-Hexadecadienoyl-CoA] [chloroplastMembrane] + [GL0201] DG(16:2(7Z,10Z)/16:2(7Z,10Z)) [chloroplastMembrane] + 0.460564 prot_G00324 [chloroplast] => Coenzyme A [chloroplast] + [GL0301] TG(16:2(7Z,10Z)/16:2(7Z,10Z)/16:2(7Z,10Z)) [plastoglobuli]. phytyl ester synthase (EC 2.3.1.-), encoded by ATAre_2_1G50680.
- [FA0705] CoA 16:2(7Z,10Z) [(7Z,10Z)-Hexadecadienoyl-CoA] [chloroplastMembrane] + [GL0201] DG(16:2(7Z,10Z)/16:2(7Z,10Z)) [chloroplastMembrane] + 0.462465 prot_G00898 [chloroplast] => Coenzyme A [chloroplast] + [GL0301] TG(16:2(7Z,10Z)/16:2(7Z,10Z)/16:2(7Z,10Z)) [plastoglobuli]. phytyl ester synthase (EC 2.3.1.-), encoded by ATAre_2_3G35700.
- [FA0705] CoA 16:2(7Z,10Z) [(7Z,10Z)-Hexadecadienoyl-CoA] [chloroplastMembrane] + [GL0201] DG(16:2(7Z,10Z)/16:3(7Z,10Z,13Z)) [chloroplastMembrane] + 0.460564 prot_G00324 [chloroplast] => Coenzyme A [chloroplast] + [GL0301] TG(16:2(7Z,10Z)_16:2(7Z,10Z)_16:3(7Z,10Z,13Z)) [plastoglobuli]. phytyl ester synthase (EC 2.3.1.-), encoded by ATAre_2_1G50680.
- [FA0705] CoA 16:2(7Z,10Z) [(7Z,10Z)-Hexadecadienoyl-CoA] [chloroplastMembrane] + [GL0201] DG(16:2(7Z,10Z)/16:3(7Z,10Z,13Z)) [chloroplastMembrane] + 0.462465 prot_G00898 [chloroplast] => Coenzyme A [chloroplast] + [GL0301] TG(16:2(7Z,10Z)_16:2(7Z,10Z)_16:3(7Z,10Z,13Z)) [plastoglobuli]. phytyl ester synthase (EC 2.3.1.-), encoded by ATAre_2_3G35700.
- [FA0705] CoA 16:2(7Z,10Z) [(7Z,10Z)-Hexadecadienoyl-CoA] [chloroplastMembrane] + [GL0201] DG(18:1(9Z)/16:0), prokaryotic [chloroplastMembrane] + 0.460564 prot_G00324 [chloroplast] => Coenzyme A [chloroplast] + [GL0301] TG(16:0_16:2(7Z,10Z)_18:1(9Z)) [plastoglobuli]. phytyl ester synthase (EC 2.3.1.-), encoded by ATAre_2_1G50680.
- [FA0705] CoA 16:2(7Z,10Z) [(7Z,10Z)-Hexadecadienoyl-CoA] [chloroplastMembrane] + [GL0201] DG(18:1(9Z)/16:0), prokaryotic [chloroplastMembrane] + 0.462465 prot_G00898 [chloroplast] => Coenzyme A [chloroplast] + [GL0301] TG(16:0_16:2(7Z,10Z)_18:1(9Z)) [plastoglobuli]. phytyl ester synthase (EC 2.3.1.-), encoded by ATAre_2_3G35700.
- [FA0705] CoA 16:2(7Z,10Z) [(7Z,10Z)-Hexadecadienoyl-CoA] [chloroplastMembrane] + [GL0201] DG(18:1(9Z)/16:1(7Z)), prokaryotic [chloroplastMembrane] + 0.460564 prot_G00324 [chloroplast] => Coenzyme A [chloroplast] + [GL0301] TG(16:1(7Z)_16:2(7Z,10Z)_18:1(9Z)) [plastoglobuli]. phytyl ester synthase (EC 2.3.1.-), encoded by ATAre_2_1G50680.
- [FA0705] CoA 16:2(7Z,10Z) [(7Z,10Z)-Hexadecadienoyl-CoA] [chloroplastMembrane] + [GL0201] DG(18:1(9Z)/16:1(7Z)), prokaryotic [chloroplastMembrane] + 0.462465 prot_G00898 [chloroplast] => Coenzyme A [chloroplast] + [GL0301] TG(16:1(7Z)_16:2(7Z,10Z)_18:1(9Z)) [plastoglobuli]. phytyl ester synthase (EC 2.3.1.-), encoded by ATAre_2_3G35700.
- [FA0705] CoA 16:2(7Z,10Z) [(7Z,10Z)-Hexadecadienoyl-CoA] [chloroplastMembrane] + [GL0201] DG(16:0/18:3(9Z,12Z,15Z)), eukaryotic [chloroplastMembrane] + 0.460564 prot_G00324 [chloroplast] => Coenzyme A [chloroplast] + [GL0301] TG(16:0_16:2(7Z,10Z)_18:3(9Z,12Z,15Z)) [plastoglobuli]. phytyl ester synthase (EC 2.3.1.-), encoded by ATAre_2_1G50680.
- [FA0705] CoA 16:2(7Z,10Z) [(7Z,10Z)-Hexadecadienoyl-CoA] [chloroplastMembrane] + [GL0201] DG(16:0/18:3(9Z,12Z,15Z)), eukaryotic [chloroplastMembrane] + 0.462465 prot_G00898 [chloroplast] => Coenzyme A [chloroplast] + [GL0301] TG(16:0_16:2(7Z,10Z)_18:3(9Z,12Z,15Z)) [plastoglobuli]. phytyl ester synthase (EC 2.3.1.-), encoded by ATAre_2_3G35700.
- [FA0705] CoA 16:2(7Z,10Z) [(7Z,10Z)-Hexadecadienoyl-CoA] [chloroplastMembrane] + [GL0201] DG(18:1(9Z)/16:2(7Z,10Z)), prokaryotic [chloroplastMembrane] + 0.460564 prot_G00324 [chloroplast] => Coenzyme A [chloroplast] + [GL0301] TG(16:2(7Z,10Z)_16:2(7Z,10Z)_18:1(9Z)) [plastoglobuli]. phytyl ester synthase (EC 2.3.1.-), encoded by ATAre_2_1G50680.
- [FA0705] CoA 16:2(7Z,10Z) [(7Z,10Z)-Hexadecadienoyl-CoA] [chloroplastMembrane] + [GL0201] DG(18:1(9Z)/16:2(7Z,10Z)), prokaryotic [chloroplastMembrane] + 0.462465 prot_G00898 [chloroplast] => Coenzyme A [chloroplast] + [GL0301] TG(16:2(7Z,10Z)_16:2(7Z,10Z)_18:1(9Z)) [plastoglobuli]. phytyl ester synthase (EC 2.3.1.-), encoded by ATAre_2_3G35700.
- [FA0705] CoA 16:2(7Z,10Z) [(7Z,10Z)-Hexadecadienoyl-CoA] [chloroplastMembrane] + [GL0201] DG(18:2(9Z,12Z)/16:1(7Z)), prokaryotic [chloroplastMembrane] + 0.460564 prot_G00324 [chloroplast] => Coenzyme A [chloroplast] + [GL0301] TG(16:1(7Z)_16:2(7Z,10Z)_18:2(9Z,12Z)) [plastoglobuli]. phytyl ester synthase (EC 2.3.1.-), encoded by ATAre_2_1G50680.
- [FA0705] CoA 16:2(7Z,10Z) [(7Z,10Z)-Hexadecadienoyl-CoA] [chloroplastMembrane] + [GL0201] DG(18:2(9Z,12Z)/16:1(7Z)), prokaryotic [chloroplastMembrane] + 0.462465 prot_G00898 [chloroplast] => Coenzyme A [chloroplast] + [GL0301] TG(16:1(7Z)_16:2(7Z,10Z)_18:2(9Z,12Z)) [plastoglobuli]. phytyl ester synthase (EC 2.3.1.-), encoded by ATAre_2_3G35700.
- [FA0706] 16:0-acp [Hexadecanoyl-[acyl-carrier-protein]] [chloroplast] + [GL0201] DG(16:1(7Z)_16:2(7Z,10Z)) [chloroplastMembrane] + 0.460564 prot_G00324 [chloroplast] => holo-[acyl-carrier-protein] [chloroplast] + [GL0301] TG(16:0_16:1(7Z)_16:2(7Z,10Z)) [plastoglobuli]. phytyl ester synthase (EC 2.3.1.-), encoded by ATAre_2_1G50680.
- [FA0706] 16:0-acp [Hexadecanoyl-[acyl-carrier-protein]] [chloroplast] + [GL0201] DG(16:1(7Z)_16:2(7Z,10Z)) [chloroplastMembrane] + 0.462465 prot_G00898 [chloroplast] => holo-[acyl-carrier-protein] [chloroplast] + [GL0301] TG(16:0_16:1(7Z)_16:2(7Z,10Z)) [plastoglobuli]. phytyl ester synthase (EC 2.3.1.-), encoded by ATAre_2_3G35700.
- [FA0705] CoA 16:2(7Z,10Z) [(7Z,10Z)-Hexadecadienoyl-CoA] [chloroplastMembrane] + [GL0201] DG(18:2(9Z,12Z)/16:2(7Z,10Z)), prokaryotic [chloroplastMembrane] + 0.460564 prot_G00324 [chloroplast] => Coenzyme A [chloroplast] + [GL0301] TG(16:2(7Z,10Z)_16:2(7Z,10Z)_18:2(9Z,12Z)) [plastoglobuli]. phytyl ester synthase (EC 2.3.1.-), encoded by ATAre_2_1G50680.
- [FA0705] CoA 16:2(7Z,10Z) [(7Z,10Z)-Hexadecadienoyl-CoA] [chloroplastMembrane] + [GL0201] DG(18:2(9Z,12Z)/16:2(7Z,10Z)), prokaryotic [chloroplastMembrane] + 0.462465 prot_G00898 [chloroplast] => Coenzyme A [chloroplast] + [GL0301] TG(16:2(7Z,10Z)_16:2(7Z,10Z)_18:2(9Z,12Z)) [plastoglobuli]. phytyl ester synthase (EC 2.3.1.-), encoded by ATAre_2_3G35700.
- [FA0705] CoA 16:2(7Z,10Z) [(7Z,10Z)-Hexadecadienoyl-CoA] [chloroplastMembrane] + [GL0201] DG(18:2(9Z,12Z)/16:3(7Z,10Z,13Z)), prokaryotic [chloroplastMembrane] + 0.460564 prot_G00324 [chloroplast] => Coenzyme A [chloroplast] + [GL0301] TG(16:2(7Z,10Z)_16:3(7Z,10Z,13Z)_18:2(9Z,12Z)) [plastoglobuli]. phytyl ester synthase (EC 2.3.1.-), encoded by ATAre_2_1G50680.
- [FA0705] CoA 16:2(7Z,10Z) [(7Z,10Z)-Hexadecadienoyl-CoA] [chloroplastMembrane] + [GL0201] DG(18:2(9Z,12Z)/16:3(7Z,10Z,13Z)), prokaryotic [chloroplastMembrane] + 0.462465 prot_G00898 [chloroplast] => Coenzyme A [chloroplast] + [GL0301] TG(16:2(7Z,10Z)_16:3(7Z,10Z,13Z)_18:2(9Z,12Z)) [plastoglobuli]. phytyl ester synthase (EC 2.3.1.-), encoded by ATAre_2_3G35700.
- [FA0705] CoA 16:2(7Z,10Z) [(7Z,10Z)-Hexadecadienoyl-CoA] [chloroplastMembrane] + [GL0201] DG(18:3(9Z,12Z,15Z)/16:2(7Z,10Z)), prokaryotic [chloroplastMembrane] + 0.460564 prot_G00324 [chloroplast] => Coenzyme A [chloroplast] + [GL0301] TG(16:2(7Z,10Z)_16:2(7Z,10Z)_18:3(9Z,12Z,15Z)) [plastoglobuli]. phytyl ester synthase (EC 2.3.1.-), encoded by ATAre_2_1G50680.
- [FA0705] CoA 16:2(7Z,10Z) [(7Z,10Z)-Hexadecadienoyl-CoA] [chloroplastMembrane] + [GL0201] DG(18:3(9Z,12Z,15Z)/16:2(7Z,10Z)), prokaryotic [chloroplastMembrane] + 0.462465 prot_G00898 [chloroplast] => Coenzyme A [chloroplast] + [GL0301] TG(16:2(7Z,10Z)_16:2(7Z,10Z)_18:3(9Z,12Z,15Z)) [plastoglobuli]. phytyl ester synthase (EC 2.3.1.-), encoded by ATAre_2_3G35700.
- [FA0705] CoA 16:2(7Z,10Z) [(7Z,10Z)-Hexadecadienoyl-CoA] [chloroplastMembrane] + [GL0201] DG(18:3(9Z,12Z,15Z)/16:3(7Z,10Z,13Z)), prokaryotic [chloroplastMembrane] + 0.460564 prot_G00324 [chloroplast] => Coenzyme A [chloroplast] + [GL0301] TG(16:2(7Z,10Z)_16:3(7Z,10Z,13Z)_18:3(9Z,12Z,15Z)) [plastoglobuli]. phytyl ester synthase (EC 2.3.1.-), encoded by ATAre_2_1G50680.
- [FA0705] CoA 16:2(7Z,10Z) [(7Z,10Z)-Hexadecadienoyl-CoA] [chloroplastMembrane] + [GL0201] DG(18:3(9Z,12Z,15Z)/16:3(7Z,10Z,13Z)), prokaryotic [chloroplastMembrane] + 0.462465 prot_G00898 [chloroplast] => Coenzyme A [chloroplast] + [GL0301] TG(16:2(7Z,10Z)_16:3(7Z,10Z,13Z)_18:3(9Z,12Z,15Z)) [plastoglobuli]. phytyl ester synthase (EC 2.3.1.-), encoded by ATAre_2_3G35700.
- [FA0705] CoA 16:2(7Z,10Z) [(7Z,10Z)-Hexadecadienoyl-CoA] [chloroplastMembrane] + [GL0201] DG(18:1(9Z)_18:2(9Z,12Z)) [chloroplastMembrane] + 0.460564 prot_G00324 [chloroplast] => Coenzyme A [chloroplast] + [GL0301] TG(16:2(7Z,10Z)_18:1(9Z)_18:2(9Z,12Z)) [plastoglobuli]. phytyl ester synthase (EC 2.3.1.-), encoded by ATAre_2_1G50680.
- [FA0705] CoA 16:2(7Z,10Z) [(7Z,10Z)-Hexadecadienoyl-CoA] [chloroplastMembrane] + [GL0201] DG(18:1(9Z)_18:2(9Z,12Z)) [chloroplastMembrane] + 0.462465 prot_G00898 [chloroplast] => Coenzyme A [chloroplast] + [GL0301] TG(16:2(7Z,10Z)_18:1(9Z)_18:2(9Z,12Z)) [plastoglobuli]. phytyl ester synthase (EC 2.3.1.-), encoded by ATAre_2_3G35700.
- [FA0705] CoA 16:2(7Z,10Z) [(7Z,10Z)-Hexadecadienoyl-CoA] [chloroplastMembrane] + [GL0201] DG(18:2(9Z,12Z)/18:2(9Z,12Z)) [chloroplastMembrane] + 0.460564 prot_G00324 [chloroplast] => Coenzyme A [chloroplast] + [GL0301] TG(16:2(7Z,10Z)_18:2(9Z,12Z)_18:2(9Z,12Z)) [plastoglobuli]. phytyl ester synthase (EC 2.3.1.-), encoded by ATAre_2_1G50680.
- [FA0705] CoA 16:2(7Z,10Z) [(7Z,10Z)-Hexadecadienoyl-CoA] [chloroplastMembrane] + [GL0201] DG(18:2(9Z,12Z)/18:2(9Z,12Z)) [chloroplastMembrane] + 0.462465 prot_G00898 [chloroplast] => Coenzyme A [chloroplast] + [GL0301] TG(16:2(7Z,10Z)_18:2(9Z,12Z)_18:2(9Z,12Z)) [plastoglobuli]. phytyl ester synthase (EC 2.3.1.-), encoded by ATAre_2_3G35700.
- [FA0705] CoA 16:2(7Z,10Z) [(7Z,10Z)-Hexadecadienoyl-CoA] [chloroplastMembrane] + [GL0201] DG(18:3(9Z,12Z,15Z)/18:3(9Z,12Z,15Z)) [chloroplastMembrane] + 0.460564 prot_G00324 [chloroplast] => Coenzyme A [chloroplast] + [GL0301] TG(16:2(7Z,10Z)_18:3(9Z,12Z,15Z)_18:3(9Z,12Z,15Z)) [plastoglobuli]. phytyl ester synthase (EC 2.3.1.-), encoded by ATAre_2_1G50680.
- [FA0705] CoA 16:2(7Z,10Z) [(7Z,10Z)-Hexadecadienoyl-CoA] [chloroplastMembrane] + [GL0201] DG(18:3(9Z,12Z,15Z)/18:3(9Z,12Z,15Z)) [chloroplastMembrane] + 0.462465 prot_G00898 [chloroplast] => Coenzyme A [chloroplast] + [GL0301] TG(16:2(7Z,10Z)_18:3(9Z,12Z,15Z)_18:3(9Z,12Z,15Z)) [plastoglobuli]. phytyl ester synthase (EC 2.3.1.-), encoded by ATAre_2_3G35700.
- [FA0705] CoA 16:3(7Z,10Z,13Z) [(7Z,10Z,13Z)-Hexadecatrienoyl-CoA] [chloroplastMembrane] + [GL0201] DG(16:0/16:0) [chloroplastMembrane] + 0.460564 prot_G00324 [chloroplast] => Coenzyme A [chloroplast] + [GL0301] TG(16:0/16:0/16:3(7Z,10Z,13Z)) [plastoglobuli]. phytyl ester synthase (EC 2.3.1.-), encoded by ATAre_2_1G50680.
- [FA0705] CoA 16:3(7Z,10Z,13Z) [(7Z,10Z,13Z)-Hexadecatrienoyl-CoA] [chloroplastMembrane] + [GL0201] DG(16:0/16:0) [chloroplastMembrane] + 0.462465 prot_G00898 [chloroplast] => Coenzyme A [chloroplast] + [GL0301] TG(16:0/16:0/16:3(7Z,10Z,13Z)) [plastoglobuli]. phytyl ester synthase (EC 2.3.1.-), encoded by ATAre_2_3G35700.
- [FA0705] CoA 16:3(7Z,10Z,13Z) [(7Z,10Z,13Z)-Hexadecatrienoyl-CoA] [chloroplastMembrane] + [GL0201] DG(16:1(7Z)_16:0) [chloroplastMembrane] + 0.460564 prot_G00324 [chloroplast] => Coenzyme A [chloroplast] + [GL0301] TG(16:1(7Z)/16:0/16:3(7Z,10Z,13Z)) [plastoglobuli]. phytyl ester synthase (EC 2.3.1.-), encoded by ATAre_2_1G50680.
- [FA0705] CoA 16:3(7Z,10Z,13Z) [(7Z,10Z,13Z)-Hexadecatrienoyl-CoA] [chloroplastMembrane] + [GL0201] DG(16:1(7Z)_16:0) [chloroplastMembrane] + 0.462465 prot_G00898 [chloroplast] => Coenzyme A [chloroplast] + [GL0301] TG(16:1(7Z)/16:0/16:3(7Z,10Z,13Z)) [plastoglobuli]. phytyl ester synthase (EC 2.3.1.-), encoded by ATAre_2_3G35700.
- [FA0706] 16:0-acp [Hexadecanoyl-[acyl-carrier-protein]] [chloroplast] + [GL0201] DG(16:2(7Z,10Z)/16:2(7Z,10Z)) [chloroplastMembrane] + 0.460564 prot_G00324 [chloroplast] => holo-[acyl-carrier-protein] [chloroplast] + [GL0301] TG(16:2(7Z,10Z)/16:2(7Z,10Z)/16:0) [plastoglobuli]. phytyl ester synthase (EC 2.3.1.-), encoded by ATAre_2_1G50680.
- [FA0706] 16:0-acp [Hexadecanoyl-[acyl-carrier-protein]] [chloroplast] + [GL0201] DG(16:2(7Z,10Z)/16:2(7Z,10Z)) [chloroplastMembrane] + 0.462465 prot_G00898 [chloroplast] => holo-[acyl-carrier-protein] [chloroplast] + [GL0301] TG(16:2(7Z,10Z)/16:2(7Z,10Z)/16:0) [plastoglobuli]. phytyl ester synthase (EC 2.3.1.-), encoded by ATAre_2_3G35700.
- [FA0705] CoA 16:3(7Z,10Z,13Z) [(7Z,10Z,13Z)-Hexadecatrienoyl-CoA] [chloroplastMembrane] + [GL0201] DG(16:1(7Z)/16:1(7Z)) [chloroplastMembrane] + 0.460564 prot_G00324 [chloroplast] => Coenzyme A [chloroplast] + [GL0301] TG(16:1(7Z)/16:1(7Z)/16:3(7Z,10Z,13Z)) [plastoglobuli]. phytyl ester synthase (EC 2.3.1.-), encoded by ATAre_2_1G50680.
- [FA0705] CoA 16:3(7Z,10Z,13Z) [(7Z,10Z,13Z)-Hexadecatrienoyl-CoA] [chloroplastMembrane] + [GL0201] DG(16:1(7Z)/16:1(7Z)) [chloroplastMembrane] + 0.462465 prot_G00898 [chloroplast] => Coenzyme A [chloroplast] + [GL0301] TG(16:1(7Z)/16:1(7Z)/16:3(7Z,10Z,13Z)) [plastoglobuli]. phytyl ester synthase (EC 2.3.1.-), encoded by ATAre_2_3G35700.
- [FA0705] CoA 16:3(7Z,10Z,13Z) [(7Z,10Z,13Z)-Hexadecatrienoyl-CoA] [chloroplastMembrane] + [GL0201] DG(16:1(7Z)_16:2(7Z,10Z)) [chloroplastMembrane] + 0.460564 prot_G00324 [chloroplast] => Coenzyme A [chloroplast] + [GL0301] TG(16:1(7Z)_16:2(7Z,10Z)_16:3(7Z,10Z,13Z)) [plastoglobuli]. phytyl ester synthase (EC 2.3.1.-), encoded by ATAre_2_1G50680.